NAD salvage pathway I (PNC VI cycle) in an organism or community that the file does not name
Subsystem of GCA_023347275.1 (dienerlab/2026_strain_course), a genome-scale metabolic model of an organism or community that the file does not name. It holds 4 reactions and 2 genes.

1. deamido-NAD+:ammonia ligase (AMP-forming) (rxn00138_c0), EC 6.3.5.1
   ATP + NH3 + Deamido-NAD -> PPi + 2 H+ + AMP + NAD  (cytosol)
   Genes: CP094468_1_1822

2. Deamido-NAD+:L-glutamine amido-ligase (AMP-forming) (rxn00190_c0), EC 6.3.5.1
   H2O + ATP + L-Glutamine + Deamido-NAD -> PPi + 2 H+ + L-Glutamate + AMP + NAD  (cytosol)
   Genes: CP094468_1_1822

3. Nicotinate D-ribonucleotide:diphosphate phosphoribosyltransferase (rxn01265_c0), EC 6.3.4.21
   PRPP + Niacin -> PPi + Nicotinate ribonucleotide  (cytosol)
   Genes: CP094468_1_1167

4. nicotinic acid mononucleotide pyrophosphorylase (rxn08981_c0), EC 6.3.4.21
   H2O + ATP + PRPP + Niacin -> PPi + Phosphate + H+ + ADP + Nicotinate ribonucleotide  (cytosol)
   Genes: CP094468_1_1167